Pathway: Glyoxylate and dicarboxylate metabolism - Microbulbifer sp. GL-2
KEGG pathway micz00630
Organism: Microbulbifer sp. GL-2 (Prokaryotes > Bacteria > other Gammaproteobacteria > Microbulbifer)
The steps and any description are KEGG's general ones. This genome's genes are matched to them by orthology.
Class: Metabolism > Carbohydrate metabolism

## Glyoxylate cycle (module M00012, complete in this genome)
Step 1: Acetyl-CoA + Oxaloacetate <=> Citrate. Citrate + CoA <=> Acetyl-CoA + H2O + Oxaloacetate (R00351, EC 2.3.3.1). Catalysed by citrate synthase: gltA (GL2_24320).
Step 2: Citrate <=> cis-Aconitate. Citrate <=> cis-Aconitate + H2O (R01325, EC 4.2.1.3). Catalysed by aconitate hydratase: GL2_28540, GL2_02710; aconitate hydratase 2 / 2-methylisocitrate dehydratase: acnB (GL2_40830).
Step 3: cis-Aconitate <=> Isocitrate. Isocitrate <=> cis-Aconitate + H2O (R01900, EC 4.2.1.3). Catalysed by aconitate hydratase: GL2_28540, GL2_02710; aconitate hydratase 2 / 2-methylisocitrate dehydratase: acnB.
Step 4: Isocitrate => Glyoxylate. Isocitrate <=> Succinate + Glyoxylate (R00479, EC 4.1.3.1). Catalysed by isocitrate/methylisocitrate lyase: GL2_38020.
Step 5: Acetyl-CoA + Glyoxylate <=> (S)-Malate. (S)-Malate + CoA <=> Acetyl-CoA + H2O + Glyoxylate (R00472, EC 2.3.3.9). Catalysed by malate synthase: glcB (GL2_38000).
Step 6: (S)-Malate <=> Oxaloacetate. (S)-Malate + NAD+ <=> Oxaloacetate + NADH + H+ (R00342, EC 1.1.1.37). Catalysed by malate dehydrogenase: mdh (GL2_38270).

## Further reactions
- Acetyl-CoA => Acetoacetyl-CoA. 2 Acetyl-CoA <=> CoA + Acetoacetyl-CoA (R00238, EC 2.3.1.9). Catalysed by acetyl-CoA C-acetyltransferase: ivdA (GL2_23890), GL2_36570, GL2_17250.
- 2-Phosphoglycolate => Glycolate. 2-Phosphoglycolate + H2O <=> Glycolate + Orthophosphate (R01334, EC 3.1.3.18). Catalysed by phosphoglycolate phosphatase: GL2_38420.
- Hydrogen peroxide => Oxygen. 2 Hydrogen peroxide <=> Oxygen + 2 H2O (R00009, EC 1.11.1.6). Catalysed by catalase: katA (GL2_35240), GL2_10280.
- Glycine => L-Serine. 5,10-Methylenetetrahydrofolate + Glycine + H2O <=> Tetrahydrofolate + L-Serine (R00945, EC 2.1.2.1). Catalysed by glycine hydroxymethyltransferase: glyA (GL2_19390).
- Hydroxypyruvate => D-Glycerate. D-Glycerate + NAD+ <=> Hydroxypyruvate + NADH + H+ (R01388, EC 1.1.1.29). Catalysed by glycerate dehydrogenase: hprA (GL2_06780).
- D-Glycerate => 3-Phospho-D-glycerate. ATP + D-Glycerate <=> ADP + 3-Phospho-D-glycerate (R01514, EC 2.7.1.31). Catalysed by D-glycerate 3-kinase: GL2_07190.
- Glycine => Ammonia. Glycine + Tetrahydrofolate + NAD+ <=> 5,10-Methylenetetrahydrofolate + Ammonia + CO2 + NADH + H+ (R01221, EC 1.4.1.27). Catalysed by glycine cleavage system P protein (glycine dehydrogenase): gcvP (GL2_04410); dihydrolipoyl dehydrogenase: lpdG (GL2_24390); glycine cleavage system T protein (aminomethyltransferase): gcvT (GL2_17430); glycine cleavage system H protein: gcvH (GL2_17440).
- Glycolate <=> Glyoxylate. Glycolate + NAD+ <=> Glyoxylate + NADH + H+ (R00717, EC 1.1.1.29). Catalysed by glycerate dehydrogenase: hprA.
- L-Glutamate => L-Glutamine. ATP + L-Glutamate + Ammonia <=> ADP + Orthophosphate + L-Glutamine (R00253, EC 6.3.1.2). Catalysed by glutamine synthetase: spuB (GL2_38180), GL2_43030, GL2_16070, GL2_21860.
- Acetate => Acetyl-CoA. ATP + Acetate + CoA <=> AMP + Diphosphate + Acetyl-CoA (R00235, EC 6.2.1.1). Catalysed by acetyl-CoA synthetase: acsA2 (GL2_10320).
- 4-Hydroxy-2-oxoglutarate <=> Pyruvate + Glyoxylate (R00470, EC 4.1.3.42). Catalysed by 2-dehydro-3-deoxyphosphogluconate aldolase / (4S)-4-hydroxy-2-oxoglutarate aldolase: kdgA (GL2_22990).
- N-Formylderivatives => Formate. 10-Formyltetrahydrofolate + H2O <=> Formate + Tetrahydrofolate (R00944, EC 3.5.1.10). Catalysed by formyltetrahydrofolate deformylase: purU (GL2_04480).
- N-Formylderivatives => Formate. L-Formylkynurenine + H2O <=> Formate + L-Kynurenine (R01959, EC 3.5.1.9). Catalysed by arylformamidase: GL2_26710.

## Compounds on the reference map, across all species
Oxygen; CO2; Ammonia; Pyruvate; Acetyl-CoA; L-Glutamate; 2-Oxoglutarate; Hydrogen peroxide; Acetate; Oxaloacetate; Glycine; Succinate; Glyoxylate; Formate; L-Glutamine; L-Serine; Succinyl-CoA; Propanoyl-CoA; Glycerone phosphate; Butanoyl-CoA; (S)-Malate; Citrate; Glycolate; Hydroxypyruvate; 3-Phospho-D-glycerate; Oxalate; D-Glycerate; Glycolaldehyde; Isocitrate; Oxalyl-CoA; Acetoacetyl-CoA; cis-Aconitate; meso-Tartaric acid; 2-Phospho-D-glycerate; (S)-Methylmalonyl-CoA; Formyl-CoA; Crotonoyl-CoA; Pentanoyl-CoA; (R,R)-Tartaric acid; Dihydroxyfumarate; 2-Phosphoglycolate; 4-Hydroxy-2-oxoglutarate; 2-Hydroxy-3-oxopropanoate; D-Ribulose 1,5-bisphosphate; (R)-Methylmalonyl-CoA; Ethylene glycol; Mesaconate; 3-Ethylmalate; 3-Oxalomalate; 3-Propylmalate; Formyl phosphate; 2-Hydroxy-3-oxoadipate; 2-Hydroxy-3-oxosuccinate; trans-2,3-Epoxysuccinate; (R)-3-Hydroxybutanoyl-CoA; L-threo-3-Methylaspartate; L-Malyl-CoA; L-erythro-3-Methylmalyl-CoA; 2-Methylfumaryl-CoA; N-Formylderivatives; (2S)-Ethylmalonyl-CoA; (2S)-Methylsuccinyl-CoA; (2R)-Ethylmalonyl-CoA; D-Ribulose 1-phosphate

## Modules complete in this genome
- Glyoxylate cycle (M00012)
- Glycine cleavage system (M00621)

## Related pathways
- Glycolysis / Gluconeogenesis; Citrate cycle (TCA cycle); Pentose phosphate pathway; Ascorbate and aldarate metabolism; Fatty acid degradation; Purine metabolism; Alanine, aspartate and glutamate metabolism; Glycine, serine and threonine metabolism; Pyruvate metabolism; Carbon fixation by Calvin cycle; Vitamin B6 metabolism; Nitrogen metabolism
